AGORA2 Bifidobacterium longum subsp longum 2 2B: CoA synthesis
Organism: Bifidobacterium longum subsp longum 2 2B
9 reactions and 7 genes.

- 2-Dehydropantoate ⇌ 3-methyl-2-oxobutanoate + formaldehyde in the cytosol. 2 dehydropantoate formaldehyde lyase 3 methyl 2 oxobutanoate forming, encoded by HMPREF1315_RS06530.
- apoprotein + Coenzyme A → acyl carrier protein + proton + adenosine 3,5-bismonophosphate(4-) in the cytosol. acyl-carrier protein synthase (EC 2.7.8.7), encoded by HMPREF1315_RS01655.
- 2-Dehydropantoate + proton + Nicotinamide adenine dinucleotide phosphate - reduced ⇌ Nicotinamide adenine dinucleotide phosphate + (R)-Pantoate in the cytosol. 2 dehydropantoate 2 reductase (EC 1.1.1.169), encoded by HMPREF1315_RS09315 or HMPREF1315_RS09310.
- ATP + (R)-Pantothenate → D-4-Phosphopantothenate + ADP + proton in the cytosol. Pantothenate Kinase (EC 2.7.1.33), encoded by 1161745.3.1347_9.peg.
- D-4-Phosphopantothenate + ATP + L-cysteine → N-((R)-4-Phosphopantothenoyl)-L-cysteine + AMP + proton + Diphosphate in the cytosol. Phosphopantothenate-Cysteine Ligase (EC 6.3.2.-, 6.3.2.5), no gene assigned.
- N-((R)-4-Phosphopantothenoyl)-L-cysteine + proton → Carbon dioxide + Pantetheine 4-phosphate in the cytosol. Phosphopantothenoylcysteine Decarboxylase (EC 4.1.1.36), no gene assigned.
- ATP + proton + Pantetheine 4-phosphate → Dephospho-CoA + Diphosphate in the cytosol. Phosphopantetheine Adenylyltransferase (Ec 2.7.7.3), encoded by 1161745.3.1573_15.peg.
- ATP + Dephospho-CoA → ADP + Coenzyme A + proton in the cytosol. Dephospho Coenzyme A Kinase (EC 2.7.1.24), encoded by 1161745.3.1935_12.peg.
- ATP + pantetheine ⇌ ADP + proton + Pantetheine 4-phosphate in the cytosol. ATP:Pantothenate 4-Phosphotransferase (EC 2.7.1.33), encoded by 1161745.3.1347_9.peg.

Genes: HMPREF1315_RS06530, HMPREF1315_RS01655, 1161745.3.1935_12.peg, HMPREF1315_RS09315, HMPREF1315_RS09310, 1161745.3.1347_9.peg, 1161745.3.1573_15.peg